Pathway: Degradation of flavonoids - Prochlorococcus marinus MIT 9211
KEGG pathway pmj00946
Organism: Prochlorococcus marinus MIT 9211 (Prokaryotes > Bacteria > Cyanobacteriota > Prochlorococcus)
Genes are placed on KEGG's reference pathway by orthology. The organism may not use every step.
Class: Metabolism > Biosynthesis of other secondary metabolites

[Reactions]
  Daidzin => Daidzein. Daidzin + H2O <=> Daidzein + beta-D-Glucose (R13051, EC 3.2.1.21). Catalysed by beta-glucosidase: P9211_01281.
  Genistin => Genistein. Genistin + H2O <=> Genistein + beta-D-Glucose (R13052, EC 3.2.1.21). Catalysed by beta-glucosidase: P9211_01281.
  Isoquercitrin => Quercetin. Isoquercitrin + H2O <=> Quercetin + beta-D-Glucose (R13065, EC 3.2.1.21). Catalysed by beta-glucosidase: P9211_01281.
  Naringenin 7-O-beta-D-glucoside => Naringenin. Naringenin 7-O-beta-D-glucoside + H2O <=> Naringenin + beta-D-Glucose (R13081, EC 3.2.1.21). Catalysed by beta-glucosidase: P9211_01281.
